Path2Models BMID000000142287: Glycine, serine and threonine metabolism
Organism: Xanthomonas citri subsp. citri Aw12879
27 reactions and 33 genes.
The model assigns no subsystems; reactions are grouped by the KEGG pathway of their KEGG reaction, so a group may be only a fragment of its pathway. Arrows are two-way because the pipeline did not curate directions.

reaction | equation | compartment | EC | gene rule | PMID
L-serine hydro-lyase (adding homocysteine; L-cystathionine-forming) | H2O + L-cystathionine dizwitterion <-> homocysteine zwitterion + L-serine | intracellular | 4.2.1.22 | XCAW_04305 | -
Trimethylaminoacetate:L-homosysteine S-methyltransferase | homocysteine zwitterion + betaine <-> N,N-dimethylglycine zwitterion + L-methionine zwitterion | intracellular | 2.1.1.5 | XCAW_00740 or XCAW_02765 or XCAW_02766 or XCAW_02952 | -
5,10-Methylenetetrahydrofolate:glycine hydroxymethyltransferase | (6R)-5,10-methylenetetrahydrofolate + H2O + glycine <-> L-serine + (6S)-5,6,7,8-tetrahydrofolate | intracellular | 2.1.2.1 | XCAW_03839 or XCAW_03346 | -
L-serine ammonia-lyase | NH4(+) + pyruvate <-> L-serine | intracellular | 4.2.1.13, 4.3.1.15, 4.3.1.17, 4.3.1.19 | XCAW_03320 or XCAW_00786 or XCAW_04148 | -
CDP-diacylglycerol:L-serine 3-phosphatidyltransferase | H(+) + CMP + 3-sn-phosphatidyl-L-serine <-> a CDP-diacylglycerol + L-serine | intracellular | 2.7.8.8 | XCAW_01777 or XCAW_04265 | -
L-serine hydro-lyase [adding 1-C-(indol-3-yl)glycerol 3-phosphate; L-tryptophan and glyceraldehyde-3-phosphate-forming] | H2O + D-glyceraldehyde 3-phosphate + L-tryptophan zwitterion <-> L-serine + (1S,2R)-1-C-(indol-3-yl)glycerol 3-phosphate(2-) | intracellular | 4.2.1.20 | XCAW_01457 or XCAW_01459 | -
L-serine hydro-lyase (adding hydrogen sulfide, L-cysteine-forming) | H2O + L-cysteine zwitterion <-> H(+) + L-serine + hydrogen sulfide | intracellular | 4.2.1.22, 4.4.1.1 | XCAW_04305 | -
L-Serine:glyoxylate aminotransferase | L-serine + glyoxylate <-> glycine + 3-hydroxypyruvate | intracellular | 2.6.1.45 | XCAW_03839 | -
L-Allothreonine acetaldehyde-lyase | glycine + acetaldehyde <-> L-allothreonine zwitterion | intracellular | 4.1.2.48, 4.1.2.49, 4.1.2.5 | XCAW_00888 | -
L-threonine acetaldehyde-lyase (glycine-forming) | glycine + acetaldehyde <-> L-threonine zwitterion | intracellular | 4.1.2.48, 4.1.2.5 | XCAW_00888 | -
L-threonine ammonia-lyase (2-oxobutanoate-forming) | NH4(+) + 2-oxobutanoate <-> L-threonine zwitterion | intracellular | 4.3.1.19 | XCAW_00786 or XCAW_04148 | -
O-phospho-L-homoserine phosphate-lyase (adding water;L-threonine-forming) | O-phosphonato-L-homoserine(2-) + H2O <-> L-threonine zwitterion + phosphate | intracellular | 4.2.3.1, 4.2.99.2 | XCAW_02578 | -
L-threonine:NAD+ oxidoreductase | 2 H(+) + NADH(2-) + L-2-amino-3-oxobutanoate <-> L-threonine zwitterion + NAD(+) | intracellular | 1.1.1.103 | XCAW_03560 | -
3-Phospho-D-glycerate:NAD+ 2-oxidoreductase | H(+) + NADH(2-) + 3-phospho-hydroxypyruvate <-> 3-phospho-D-glycerate + NAD(+) | intracellular | 1.1.1.95 | XCAW_00025 or XCAW_02557 | -
2-Phospho-D-glycerate 2,3-phosphomutase | 3-phospho-D-glycerate <-> 2-phospho-D-glycerate | intracellular | 5.4.2.1, 5.4.2.4 | XCAW_03159 or XCAW_03554 | -
ATP:(R)-glycerate 3-phosphotransferase | H(+) + 3-phospho-D-glycerate + ADP <-> D-glycerate + ATP | intracellular | 2.7.1.31 | XCAW_04732 | -
L-Homoserine:NAD+ oxidoreductase | H(+) + NADH(2-) + L-aspartate 4-semialdehyde <-> L-homoserine zwitterion + NAD(+) | intracellular | 1.1.1.3 | XCAW_02581 or XCAW_03322 | -
ATP:L-homoserine O-phosphotransferase | H(+) + O-phosphonato-L-homoserine(2-) + ADP <-> ATP + L-homoserine zwitterion | intracellular | 2.7.1.39 | XCAW_02580 | -
L-homoserine:NADP+ oxidoreductase | H(+) + L-aspartate 4-semialdehyde + NADPH <-> L-homoserine zwitterion + NADP(+) | intracellular | 1.1.1.3 | XCAW_02581 or XCAW_03322 | -
L-Aspartate-4-semialdehyde:NADP+ oxidoreductase (phosphorylating) | H(+) + 4-phosphonato-L-aspartic acid(2-) + NADPH <-> L-aspartate 4-semialdehyde + NADP(+) + phosphate | intracellular | 1.2.1.11 | XCAW_01450 | -
dihydrolipoylprotein:NAD+ oxidoreductase | H(+) + NADH(2-) + lipoylprotein <-> dihydrolipoylprotein + NAD(+) | intracellular | 1.8.1.4 | XCAW_02793 or XCAW_04361 | -
S-aminomethyldihydrolipoylprotein:(6S)-tetrahydrofolate aminomethyltransferase (ammonia-forming) | NH4(+) + dihydrolipoylprotein + (6R)-5,10-methylenetetrahydrofolate <-> (6S)-5,6,7,8-tetrahydrofolate + S(8)-aminomethyldihydrolipoylprotein | intracellular | 2.1.2.10 | XCAW_03346 or XCAW_03839 | -
glycine:lipoylprotein oxidoreductase (decarboxylating and acceptor-aminomethylating) | CO(2) + S(8)-aminomethyldihydrolipoylprotein <-> glycine + lipoylprotein | intracellular | 1.4.4.2 | XCAW_03139 | -
Acetyl-CoA:glycine C-acetyltransferase | H(+) + CoA + L-2-amino-3-oxobutanoate <-> acetyl-CoA(4-) + glycine | intracellular | 2.3.1.29, 2.3.1.37 | XCAW_03566 | -
ATP:L-aspartate 4-phosphotransferase | ATP + L-aspartate(1-) <-> 4-phosphonato-L-aspartic acid(2-) + ADP | intracellular | 2.7.2.4 | XCAW_02581 or XCAW_03188 | -
3-Phosphoserine:2-oxoglutarate aminotransferase | 2-oxoglutarate + O-phospho-L-serine <-> 3-phospho-hydroxypyruvate + L-glutamate | intracellular | 2.6.1.52 | XCAW_02675 | -
aminoacetone:oxygen oxidoreductase(deaminating) | NH4(+) + hydrogen peroxide + methylglyoxal <-> ammonioacetone + H2O + dioxygen | intracellular | 1.4.3.21, 1.4.3.4 | XCAW_04119 | -

Genes: XCAW_03159, XCAW_03554, XCAW_04732, XCAW_00025, XCAW_02557, XCAW_04305, XCAW_00888, XCAW_02581, XCAW_03188, XCAW_02675, XCAW_03839, XCAW_03346, XCAW_00786, XCAW_04148, XCAW_02578, XCAW_03560, XCAW_03566, XCAW_01450, XCAW_03320, XCAW_02580, XCAW_03139, XCAW_03322, XCAW_04119, XCAW_02793, XCAW_04361, XCAW_01777, XCAW_04265, XCAW_01457, XCAW_01459, XCAW_00740, XCAW_02765, XCAW_02766, XCAW_02952